Threonine and Lysine Metabolism in Pirellula staleyi DSM 6068
Subsystem of EMBL GEMs Pirellula staleyi DSM 6068, a genome-scale metabolic model of Pirellula staleyi DSM 6068. It holds 10 reactions and 13 genes.
The model file names no subsystems; reactions are grouped by the subsystem or pathway that their identifiers have in BiGG, VMH, KEGG or MetaCyc, so a group may be only a fragment of its pathway.

- L-Aspartate + ATP <=> 4-Phospho-L-aspartate + ADP in the cytosol. Aspartate kinase (EC 2.7.2.4), encoded by WP_012913210.1.
- L-Aspartate 4-semialdehyde + NADP+ + Phosphate <=> 4-Phospho-L-aspartate + H+ + NADPH in the cytosol. Aspartate-semialdehyde dehydrogenase (EC 1.2.1.11), encoded by WP_012913125.1.
- L-Allo-threonine + NADP+ <=> L-2-Amino-3-oxobutanoate + H+ + NADPH in the cytosol. L-allo-threonine dehydrogenase (EC 1.1.1.381), encoded by WP_012909848.1 or WP_012912504.1.
- LL-2,6-Diaminoheptanedioate <=> Meso-2,6-Diaminoheptanedioate in the cytosol. Diaminopimelate epimerase (EC 5.1.1.7), encoded by WP_012912887.1.
- Meso-2,6-Diaminoheptanedioate + H+ => CO2 + L-Lysine in the cytosol. Diaminopimelate decarboxylase (EC 4.1.1.20), encoded by WP_012909112.1.
- L-Homoserine + NADP+ <=> L-Aspartate 4-semialdehyde + H+ + NADPH in the cytosol. Homoserine dehydrogenase (NADPH) (EC 1.1.1.3), encoded by WP_012913212.1.
- L-Aspartate 4-semialdehyde + Pyruvate => 2,3-Dihydrodipicolinate + H+ + 2 H2O in the cytosol. Dihydrodipicolinate synthase, encoded by WP_012909498.1 or WP_012910201.1 or WP_012911966.1.
- 2,3-Dihydrodipicolinate + H+ + NADPH => NADP+ + 2,3,4,5-Tetrahydrodipicolinate in the cytosol. Dihydrodipicolinate reductase (NADPH) (EC 1.3.1.26), encoded by WP_012909568.1.
- 2-Oxoglutarate + N-Succinyl-LL-2,6-diaminoheptanedioate <=> L-Glutamate + N-Succinyl-2-L-amino-6-oxoheptanedioate in the cytosol. Succinyldiaminopimelate transaminase (EC 2.6.1.17), encoded by WP_012910851.1.
- H2O + O-Phospho-L-homoserine => Phosphate + L-Threonine in the cytosol. Threonine synthase (EC 4.2.3.1), encoded by WP_012909569.1.

Genes: WP_012913125.1, WP_012913210.1, WP_012909848.1, WP_012912504.1, WP_012909112.1, WP_012912887.1, WP_012909568.1, WP_012909498.1, WP_012910201.1, WP_012911966.1, WP_012913212.1, WP_012910851.1, WP_012909569.1